# Aminoacyl-tRNA biosynthesis - Vibrio cholerae O1 El Tor FJ147
KEGG pathway vcf00970
Organism: Vibrio cholerae O1 El Tor FJ147 (Prokaryotes > Bacteria > other Gammaproteobacteria > Vibrio)
Derived from the reference map by orthology, which does not show that the pathway is active here.
Class: Genetic Information Processing > Translation

## Reactions
  L-Tyrosine => L-Tyrosyl-tRNA(Tyr). ATP + L-Tyrosine + tRNA(Tyr) <=> AMP + Diphosphate + L-Tyrosyl-tRNA(Tyr) (R02918, EC 6.1.1.1). Catalysed by tyrosyl-tRNA synthetase: IR04_08100, IR04_07340.
  L-Alanine => L-Alanyl-tRNA. ATP + L-Alanine + tRNA(Ala) <=> AMP + Diphosphate + L-Alanyl-tRNA (R03038, EC 6.1.1.7). Catalysed by alanyl-tRNA synthetase: IR04_09215, IR04_07670.
  L-Arginine => L-Arginyl-tRNA(Arg). ATP + L-Arginine + tRNA(Arg) <=> AMP + Diphosphate + L-Arginyl-tRNA(Arg) (R03646, EC 6.1.1.19). Catalysed by arginyl-tRNA synthetase: IR04_15510.
  L-Asparagine => L-Asparaginyl-tRNA(Asn). ATP + L-Asparagine + tRNA(Asn) <=> AMP + Diphosphate + L-Asparaginyl-tRNA(Asn) (R03648, EC 6.1.1.22). Catalysed by asparaginyl-tRNA synthetase: IR04_11780.
  L-Cysteine => L-Cysteinyl-tRNA(Cys). ATP + L-Cysteine + tRNA(Cys) <=> AMP + Diphosphate + L-Cysteinyl-tRNA(Cys) (R03650, EC 6.1.1.16). Catalysed by cysteinyl-tRNA synthetase: IR04_14405.
  L-Glutamine => Glutaminyl-tRNA. ATP + L-Glutamine + tRNA(Gln) <=> AMP + Diphosphate + Glutaminyl-tRNA (R03652, EC 6.1.1.18). Catalysed by glutaminyl-tRNA synthetase: IR04_10315.
  Glycine => Glycyl-tRNA(Gly). ATP + Glycine + tRNA(Gly) <=> AMP + Diphosphate + Glycyl-tRNA(Gly) (R03654, EC 6.1.1.14). Catalysed by glycyl-tRNA synthetase alpha chain: IR04_05020; glycyl-tRNA synthetase beta chain: IR04_05015.
  L-Histidine => L-Histidyl-tRNA(His). ATP + L-Histidine + tRNA(His) <=> AMP + Diphosphate + L-Histidyl-tRNA(His) (R03655, EC 6.1.1.21). Catalysed by histidyl-tRNA synthetase: IR04_09195.
  L-Isoleucine => L-Isoleucyl-tRNA(Ile). ATP + L-Isoleucine + tRNA(Ile) <=> AMP + Diphosphate + L-Isoleucyl-tRNA(Ile) (R03656, EC 6.1.1.5). Catalysed by isoleucyl-tRNA synthetase: ileS (IR04_08830).
  L-Leucine => L-Leucyl-tRNA. ATP + L-Leucine + tRNA(Leu) <=> AMP + Diphosphate + L-Leucyl-tRNA (R03657, EC 6.1.1.4). Catalysed by leucyl-tRNA synthetase: leuS (IR04_10125).
  L-Lysine => L-Lysyl-tRNA. ATP + L-Lysine + tRNA(Lys) <=> AMP + Diphosphate + L-Lysyl-tRNA (R03658, EC 6.1.1.6). Catalysed by lysyl-tRNA synthetase, class II: lysS (IR04_08745).
  L-Methionine => L-Methionyl-tRNA. ATP + L-Methionine + tRNA(Met) <=> AMP + Diphosphate + L-Methionyl-tRNA (R03659, EC 6.1.1.10). Catalysed by methionyl-tRNA synthetase: metG (IR04_10505).
  L-Methionyl-tRNA + 10-Formyltetrahydrofolate <=> Tetrahydrofolate + N-Formylmethionyl-tRNA (R03940, EC 2.1.2.9). Catalysed by methionyl-tRNA formyltransferase: fmt (IR04_05140).
  L-Phenylalanine => L-Phenylalanyl-tRNA(Phe). ATP + L-Phenylalanine + tRNA(Phe) <=> AMP + Diphosphate + L-Phenylalanyl-tRNA(Phe) (R03660, EC 6.1.1.20). Catalysed by phenylalanyl-tRNA synthetase alpha chain: IR04_11425; phenylalanyl-tRNA synthetase beta chain: pheT (IR04_11430).
  L-Proline => L-Prolyl-tRNA(Pro). ATP + L-Proline + tRNA(Pro) <=> AMP + Diphosphate + L-Prolyl-tRNA(Pro) (R03661, EC 6.1.1.15). Catalysed by prolyl-tRNA synthetase: IR04_09740.
  L-Serine => L-Seryl-tRNA(Ser). ATP + L-Serine + tRNA(Ser) <=> AMP + Diphosphate + L-Seryl-tRNA(Ser) (R03662, EC 6.1.1.11). Catalysed by seryl-tRNA synthetase: IR04_10875.
  L-Threonine => L-Threonyl-tRNA(Thr). ATP + L-Threonine + tRNA(Thr) <=> AMP + Diphosphate + L-Threonyl-tRNA(Thr) (R03663, EC 6.1.1.3). Catalysed by threonyl-tRNA synthetase: thrS (IR04_01290).
  L-Tryptophan => L-Tryptophanyl-tRNA(Trp). ATP + L-Tryptophan + tRNA(Trp) <=> AMP + Diphosphate + L-Tryptophanyl-tRNA(Trp) (R03664, EC 6.1.1.2). Catalysed by tryptophanyl-tRNA synthetase: IR04_18195.
  L-Valine => L-Valyl-tRNA(Val). ATP + L-Valine + tRNA(Val) <=> AMP + Diphosphate + L-Valyl-tRNA(Val) (R03665, EC 6.1.1.9). Catalysed by valyl-tRNA synthetase: IR04_17620.
  L-Aspartate => L-Aspartyl-tRNA(Asp). tRNA(Asp) + L-Aspartate + ATP <=> L-Aspartyl-tRNA(Asp) + Diphosphate + AMP (R05577, EC 6.1.1.12). Catalysed by aspartyl-tRNA synthetase: IR04_11150.
  L-Glutamate => L-Glutamyl-tRNA(Glu). tRNA(Glu) + L-Glutamate + ATP <=> L-Glutamyl-tRNA(Glu) + Diphosphate + AMP (R05578, EC 6.1.1.17). Catalysed by glutamyl-tRNA synthetase: IR04_16225.
  L-Serine => L-Seryl-tRNA(Sec). ATP + L-Serine + tRNA(Sec) <=> AMP + Diphosphate + L-Seryl-tRNA(Sec) (R08218, EC 6.1.1.11). Catalysed by seryl-tRNA synthetase: IR04_10875.

## Other genes on the map
  IR04_05215: tRNA-Ala [K14218]
  IR04_06460: tRNA-Ala [K14218]
  IR04_06895: tRNA-Ala [K14218]
  IR04_17570: tRNA-Ala [K14218]
  IR04_18825: tRNA-Ala [K14218]
  IR04_05755: tRNA-Arg [K14219]
  IR04_07705: tRNA-Arg [K14219]
  IR04_07715: tRNA-Arg [K14219]
  IR04_07725: tRNA-Arg [K14219]
  IR04_07720: tRNA-Arg [K14219]
  IR04_07710: tRNA-Arg [K14219]
  IR04_14865: tRNA-Arg [K14219]
  IR04_07695: tRNA-Arg [K14219]
  IR04_07215: tRNA-Asn [K14220]
  IR04_07225: tRNA-Asn [K14220]
  IR04_07245: tRNA-Asn [K14220]
  IR04_10425: tRNA-Asn [K14220]
  IR04_05230: tRNA-Asp [K14221]
  IR04_08985: tRNA-Asp [K14221]
  IR04_06910: tRNA-Asp [K14221]
  IR04_06475: tRNA-Asp [K14221]
  IR04_18810: tRNA-Asp [K14221]
  IR04_11395: tRNA-Cys [K14222]
  IR04_03265: tRNA-Cys [K14222]
  IR04_03305: tRNA-Cys [K14222]
  IR04_16055: tRNA-Gln [K14223]
  IR04_16030: tRNA-Gln [K14223]
  IR04_16045: tRNA-Gln [K14223]
  IR04_16085: tRNA-Gln [K14223]
  IR04_16075: tRNA-Gln [K14223]
  IR04_05695: tRNA-Glu [K14224]
  IR04_18855: tRNA-Glu [K14224]
  IR04_08970: tRNA-Glu [K14224]
  IR04_06635: tRNA-Gly [K14225]
  IR04_11400: tRNA-Gly [K14225]
  IR04_11410: tRNA-Gly [K14225]
  IR04_06655: tRNA-Gly [K14225]
  IR04_06640: tRNA-Gly [K14225]
  IR04_06645: tRNA-Gly [K14225]
  IR04_02340: tRNA-Gly [K14225]
  IR04_06515: tRNA-Gly [K14225]
  IR04_05760: tRNA-His [K14226]
  IR04_05770: tRNA-His [K14226]
  IR04_06455: tRNA-Ile [K14227]
  IR04_06890: tRNA-Ile [K14227]
  IR04_17575: tRNA-Ile [K14227]
  IR04_08150: tRNA-Leu [K14228]
  IR04_03270: tRNA-Leu [K14228]
  IR04_11405: tRNA-Leu [K14228]
  IR04_16050: tRNA-Leu [K14228]
  IR04_16090: tRNA-Leu [K14228]
  IR04_16080: tRNA-Leu [K14228]
  IR04_16060: tRNA-Leu [K14228]
  IR04_16025: tRNA-Leu [K14228]
  IR04_17590: tRNA-Leu [K14228]
  IR04_16020: tRNA-Leu [K14228]
  IR04_16070: tRNA-Leu [K14228]
  IR04_16040: tRNA-Leu [K14228]
  IR04_18850: tRNA-Lys [K14229]
  IR04_16015: tRNA-Met [K14230]
  IR04_16065: tRNA-Met [K14230]
  IR04_16035: tRNA-Met [K14230]
  IR04_06670: tRNA-Met [K14230]
  IR04_08155: tRNA-Met [K14230]
  IR04_06650: tRNA-Met [K14230]
  IR04_06665: tRNA-Met [K14230]
  IR04_06660: tRNA-Met [K14230]
  IR04_07530: tRNA-Met [K14230]
  IR04_07235: tRNA-Phe [K14231]
  IR04_07260: tRNA-Phe [K14231]
  IR04_07250: tRNA-Phe [K14231]
  IR04_05765: tRNA-Pro [K14232]
  IR04_05775: tRNA-Pro [K14232]
  IR04_16250: tRNA-Pro [K14232]
  IR04_15345: tRNA-Pro [K14232]
  IR04_13975: tRNA-Ser [K14233]
  IR04_05710: tRNA-Ser [K14233]
  IR04_15350: tRNA-Ser [K14233]
  IR04_07690: tRNA-Ser [K14233]
  IR04_07700: tRNA-Ser [K14233]
  IR04_07255: tRNA-Thr [K14234]
  IR04_07230: tRNA-Thr [K14234]
  IR04_06505: tRNA-Thr [K14234]
  IR04_07220: tRNA-Thr [K14234]
  IR04_17555: tRNA-Thr [K14234]
  IR04_06520: tRNA-Thr [K14234]
  IR04_05235: tRNA-Trp [K14235]
  IR04_06510: tRNA-Tyr [K14236]
  IR04_09915: tRNA-Tyr [K14236]
  IR04_09925: tRNA-Tyr [K14236]
  IR04_09920: tRNA-Tyr [K14236]
  IR04_18845: tRNA-Val [K14237]
  IR04_13205: tRNA-Val [K14237]
  IR04_13210: tRNA-Val [K14237]
